Valine, leucine and isoleucine degradation in Kytococcus sedentarius DSM 20547
Subsystem of EMBL GEMs Kytococcus sedentarius DSM 20547, a genome-scale metabolic model of Kytococcus sedentarius DSM 20547. It holds 4 reactions and 2 genes.
The model file names no subsystems; reactions are grouped by the subsystem or pathway that their identifiers have in BiGG, VMH, KEGG or MetaCyc, so a group may be only a fragment of its pathway.

1. 2 Methylprop 2 enoyl CoA  2 Methylbut 2 enoyl CoA (ECOAH9ir), EC 4.2.1.17
   H2O + Trans-2-Methylbut-2-enoyl-CoA ⇌ (S)-3-Hydroxy-2-methylbutyryl-CoA  (cytosol)
   Genes: WP_012802306.1

2. 3 hydroxyacyl CoA dehydrogenase  2 Methylacetoacetyl CoA (HACD9), EC 1.1.1.35
   NAD+ + (S)-3-Hydroxy-2-methylbutyryl-CoA ⇌ H+ + NADH + 2-Methyl-3-acetoacetyl-CoA  (cytosol)

3. 2-Methylacetyl-CoA thiolase (MACCOAT), EC 2.3.1.9
   CoA + 2-Methyl-3-acetoacetyl-CoA → Acetyl-CoA + Propanoyl-CoA  (cytosol)
   Genes: WP_012802186.1

4. 2-oxoisovalerate dehydrogenase (acylating; 3-methyl-2-oxopentanoate) (OIVD3), EC 1.2.1.25
   (S)-3-Methyl-2-oxopentanoate + CoA + NAD+ → CO2 + NADH + 2-Methylbutanoyl-CoA  (cytosol)

Genes: WP_012802306.1, WP_012802186.1